One subsystem of SRR9275342.asm1 (Gibbons-Lab/2021_microbiome_course_data), a genome-scale metabolic model of an organism or community that the file does not name: 4 reactions.
The model file names no subsystems; reactions are grouped by the subsystem or pathway that their identifiers have in BiGG, VMH, KEGG or MetaCyc, so a group may be only a fragment of its pathway.

- Reduced FMN + O2 + Taurine -> Aminoacetaldehyde + FMN C17H19N4O9P + H2O + H+ + Sulfite in the cytosol. FMNH2 dependent monooxygenase, no gene assigned. MetaNetX MNXR99498.
- Aminoacetaldehyde + H2O + NAD+ <-> Glycine + 2 H+ + NADH in the cytosol. Aminoacetaldehyde oxidation, no gene assigned. MetaNetX MNXR95752.
- Methanethiol + 3 H2O + 3 NADP+ <-> 4 H+ + Methanesulfonate + 3 NADPH in the cytosol. Metanesulfonate reductase  NADPH2 (EC 1.8.2.2), no gene assigned. MetaNetX MNXR101743.
- 2 H+ + Adenosine 3',5'-bisphosphate + Sulfate <-> H2O + 3'-Phosphoadenylyl sulfate in the cytosol. PAPSSH (EC 3.6.2.2), no gene assigned. Rhea 11232, 11233; KEGG R00507; MetaNetX MNXR102378.

Subsystem: Sulfur metabolism